FUCDEGRA-NP in an organism or community that the file does not name
Subsystem of C_scindens_ATCC35704 (cumbof/muODE), a genome-scale metabolic model of an organism or community that the file does not name. It holds 4 reactions and 1 gene.

1. 1,2-Ethanediol:NAD+ oxidoreductase (rxn01305_c0), EC 1.1.1.77
   NAD + 1,2-Ethanediol ⇌ H+ + NADH + Glycolaldehyde  (cytosol)
   Genes: CP036170_1_482
   KEGG R01781; MetaNetX MNXR107167

2. Propane-1,2-diol:NAD+ oxidoreductase (rxn01615_c0), EC 1.1.1.77
   NAD + 1,2-Propanediol ⇌ H+ + NADH + L-Lactaldehyde  (cytosol)
   Genes: CP036170_1_482
   KEGG R02257; MetaNetX MNXR107413

3. (S)-Propane-1,2-diol:NAD+ oxidoreductase (rxn15317_c0), EC 1.1.1.77
   NAD + (2S)-propane-1,2-diol ⇌ H+ + NADH + L-Lactaldehyde  (cytosol)
   Genes: CP036170_1_482

4. (R)-Propane-1,2-diol:NAD+ oxidoreductase (rxn02209_c0), EC 1.1.1.77
   NAD + (R)-1,2-Propanediol ⇌ H+ + NADH + D-Lactaldehyde  (cytosol)
   Genes: CP036170_1_482
   KEGG R03080; MetaNetX MNXR95713